One subsystem of blankName (saracardoso/Metabolic_Models), a genome-scale metabolic model of Homo sapiens: 30 reactions and 32 genes.

- arachidonate + O2 -> 12(R)-HPETE in the cytosol. MAR08545 (EC 1.13.11.-), encoded by ALOX12B.
- (13E)-11alpha-hydroxy-9,15-dioxoprost-13-enoate + H+ + NADPH <-> NADP+ + prostaglandin E1 in the cytosol. MAR08546, encoded by DHRS4 or CBR1 or CBR3.
- H2O + leukotriene C4 -> glycine + leukotriene F4 in the cytosol. MAR08547, no gene assigned. Closed in the default model.
- H2O + LTD4 <-> glycine + leukotriene E4 in the cytosol. MAR08552, no gene assigned.
- H2O + leukotriene F4 <-> glutamate + leukotriene E4 in the cytosol. MAR08549, no gene assigned.
- GSH + leukotriene A4 -> leukotriene C4 in the endoplasmic reticulum. MAR08550 (EC 4.4.1.20), encoded by LTC4S.
- H2O + leukotriene C4 <-> glutamate + LTD4 in the endoplasmic reticulum. MAR08548 (EC 2.3.2.2), encoded by GGT5 or GGT1 or GGTLC2 or GGT7 or GGT2P or GGTLC1 or GGT6.
- arachidonate + H+ + NADPH + O2 -> 12-hydroxy-arachidonate + H2O + NADP+ in the endoplasmic reticulum. MAR08554 (EC 1.14.14.1), encoded by CYP2F1.
- arachidonate + H+ + NADPH + O2 -> 18-hydroxy-arachidonate + H2O + NADP+ in the endoplasmic reticulum. MAR08555 (EC 1.14.14.1), encoded by CYP4F8.
- arachidonate + H+ + NADPH + O2 -> 10-HETE + H2O + NADP+ in the endoplasmic reticulum. MAR08556 (EC 1.14.14.1), encoded by CYP4F12.
- arachidonate + H+ + NADPH + 2 O2 -> H2O + NADP+ + prostaglandin H2 in the cytosol. MAR08557 (EC 1.14.99.1), encoded by PTGS2 or PTGS1. Closed in the default model.
- arachidonate + H+ + NADPH + 2 O2 -> H2O + NADP+ + prostaglandin H2 in the endoplasmic reticulum. MAR08558 (EC 1.14.99.1), encoded by PTGS2 or PTGS1. Closed in the default model.
- prostaglandin D2 -> prostaglandin H2 in the endoplasmic reticulum. MAR08559 (EC 5.3.99.2), encoded by PTGDS or HPGDS. Closed in the default model.
- prostaglandin E2 -> prostaglandin H2 in the endoplasmic reticulum. MAR08560 (EC 5.3.99.3), encoded by PTGES3 or PTGES2 or PTGES. Closed in the default model.
- 20-OH-LTB4 + O2 -> 20-COOH-LTB4 + H+ + H2O in the endoplasmic reticulum. MAR08561, no gene assigned. Closed in the default model.
- 20-OH-LTB4 + NADPH + 1.5 O2 -> 20-COOH-LTB4 + 2 H2O + NADP+ in the endoplasmic reticulum. Cytochrome P450 Leukotriene B4, no gene assigned. PMID 11160764, 2172735, 3001504. Closed in the default model.
- prostaglandin E2 -> H2O + prostaglandin A2 in the mitochondria. RE2078M, no gene assigned. PMID 10200320, 234423. Closed in the default model.
- 6,7-dihydro-5-oxo-12-epi-LTB4 + ATP + CoA <-> 5-oxo-12(R)-hydroxy-eicosa-(8E,10E,14Z)-trienoyl-CoA + AMP + PPi in the mitochondria. Long-Chain-Fatty-Acid- Coenzyme A Ligase (EC 6.2.1.3), encoded by ACSL4 or ACSL3 or ACSL1 or ACSL6 or ACSL5. PMID 9784915.
- 6,7-dihydro-5-oxo-12-epi-LTB4 + ATP + CoA <-> 5-oxo-12(R)-hydroxy-eicosa-(8E,10E,14Z)-trienoyl-CoA + AMP + PPi in the endoplasmic reticulum. Long-Chain-Fatty-Acid- Coenzyme A Ligase (EC 6.2.1.3), encoded by ACSL4 or ACSL3 or SLC27A2 or ACSL1 or ACSL6 or ACSL5. PMID 9784915.
- 6,7-dihydro-5-oxo-12-epi-LTB4 + ATP + CoA <-> 5-oxo-12(R)-hydroxy-eicosa-(8E,10E,14Z)-trienoyl-CoA + AMP + PPi in the peroxisome. Long-Chain-Fatty-Acid- Coenzyme A Ligase (EC 6.2.1.3), encoded by ACSL4 or ACSL3 or SLC27A2 or ACSL1 or ACSL6 or ACSL5. PMID 9784915.
- prostaglandin J2 -> delta-12-prostaglandin J2 in the endoplasmic reticulum. RE3421R, no gene assigned. PMID 11786541, 8521498. Closed in the default model.
- 10,11-dihydro-12-epi-LTB4 + H+ + NADPH + O2 -> 20-OH-10,11-dihydro-LTB4 + H2O + NADP+ in the cytosol. Leukotriene-B4 20-Monooxygenase (EC 1.14.13.30), no gene assigned. PMID 8244977, 9862787.
- H+ + NADPH + O2 + 10,11-dihydro-12-epi-LTB4 -> 20-OH-10,11-dihydro-LTB4 + H2O + NADP+ in the endoplasmic reticulum. Leukotriene-B4 20-Monooxygenase (EC 1.14.13.30), encoded by CYP4F22 or CYP4F2 or CYP4F3. PMID 8244977, 9862787.
- 10,11-dihydro-12-epi-LTB4 + ATP + CoA <-> 10,11-dihydro-LTB4-CoA + AMP + PPi in the mitochondria. Long-Chain-Fatty-Acid- Coenzyme A Ligase (EC 6.2.1.3), encoded by ACSL4 or ACSL3 or ACSL1 or ACSL6 or ACSL5. PMID 9784915.
- ATP + CoA + 10,11-dihydro-12-epi-LTB4 <-> 10,11-dihydro-LTB4-CoA + AMP + PPi in the endoplasmic reticulum. Long-Chain-Fatty-Acid- Coenzyme A Ligase (EC 6.2.1.3), encoded by ACSL4 or ACSL3 or SLC27A2 or ACSL1 or ACSL6 or ACSL5. PMID 9784915.
- 10,11-dihydro-12-epi-LTB4 + ATP + CoA <-> 10,11-dihydro-LTB4-CoA + AMP + PPi in the peroxisome. Long-Chain-Fatty-Acid- Coenzyme A Ligase (EC 6.2.1.3), encoded by ACSL4 or ACSL3 or SLC27A2 or ACSL1 or ACSL6 or ACSL5. PMID 9784915.
- 3 arachidonate + 5 H+ + 5 O2- -> 3 12-peroxy-(5Z,8Z,10E,14Z)-eicosatetraenoate + 4 H2O in the cytosol. RE3452C, no gene assigned. PMID 2123555.
- 15(S)-HPETE -> 15(S)-HEPE + H2O in the cytosol. RE3490C (EC 3.1.2.2), no gene assigned. PMID 11034610. Closed in the default model.
- NAD+ + prostaglandin F2alpha <-> H+ + NADH + 15-Keto-Prostaglandin F2A in the cytosol. Formation of 15-Keto-Prostaglandin F2A (EC 1.1.1.141, 1.1.1.196), encoded by HPGD. PMID 21962087.
- H2O + thromboxane A2 <-> thromboxane B2 in the cytosol. Formation of Thromboxane B2, no gene assigned. PMID 21962087.

Genes: ALOX12B, DHRS4, CBR1, CBR3, GGT5, GGT1, GGTLC2, GGT7, GGT2P, GGTLC1, GGT6, LTC4S, CYP2F1, CYP4F8, CYP4F12, PTGS2, PTGS1, PTGDS, HPGDS, PTGES3, PTGES2, PTGES, ACSL4, ACSL3, ACSL1, ACSL6, ACSL5, SLC27A2, CYP4F22, CYP4F2, CYP4F3, HPGD

Subsystem: Eicosanoid metabolism